AGORA2 Acinetobacter baumannii ZWS1122: Fatty acid oxidation
Organism: Acinetobacter baumannii ZWS1122
8 reactions and 11 genes.

1. acetyl-CoA C-acyltransferase (butanoyl-CoA) (r) (ACACT2r), EC 2.3.1.16
   Acetyl-CoA + Butanoyl-CoA <=> 3-Oxohexanoyl-CoA + Coenzyme A  (cytosol)
   Genes: (B825_RS21480 or B825_RS34265 or B825_RS34310 or B825_RS29075 or B825_RS31325) or (B825_RS29960 or B825_RS27230 or B825_RS29765 or B825_RS34265 or B825_RS21480 or B825_RS31325 or B825_RS29075 or B825_RS34310)
   MetaNetX MNXR343

2. acetyl-CoA C-acyltransferase (hexanoyl-CoA) (r) (ACACT3r), EC 2.3.1.16
   Acetyl-CoA + Hexanoyl-CoA (n-C6:0CoA) <=> 3-Oxooctanoyl-CoA + Coenzyme A  (cytosol)
   Genes: B825_RS21480 or B825_RS34265 or B825_RS34310 or B825_RS29075 or B825_RS31325
   MetaNetX MNXR344

3. acetyl-CoA C-acyltransferase (octanoyl-CoA) (r) (ACACT4r), EC 2.3.1.16
   Acetyl-CoA + Octanoyl-CoA (n-C8:0CoA) <=> 3-Oxodecanoyl-CoA + Coenzyme A  (cytosol)
   Genes: B825_RS31325 or B825_RS29075 or B825_RS34310 or B825_RS34265 or B825_RS21480
   MetaNetX MNXR345

4. acetyl-CoA C-acyltransferase (decanoyl-CoA) (r) (ACACT5r), EC 2.3.1.16
   Acetyl-CoA + Decanoyl-CoA (n-C10:0CoA) <=> 3-Oxododecanoyl-CoA + Coenzyme A  (cytosol)
   Genes: B825_RS34310 or B825_RS34265 or B825_RS21480 or B825_RS31325 or B825_RS29075
   MetaNetX MNXR346

5. acetyl-CoA C-acyltransferase (dodecanoyl-CoA) (r) (ACACT6r), EC 2.3.1.16
   Acetyl-CoA + Dodecanoyl-CoA (n-C12:0CoA) <=> 3-Oxotetradecanoyl-CoA + Coenzyme A  (cytosol)
   Genes: B825_RS34310 or B825_RS34265 or B825_RS21480 or B825_RS31325 or B825_RS29075
   MetaNetX MNXR347

6. acetyl-CoA C-acyltransferase (tetradecanoyl-CoA) (r) (ACACT7r), EC 2.3.1.16
   Acetyl-CoA + Tetradecanoyl-CoA (n-C14:0CoA) <=> 3-oxopalmitoyl-CoA(4-) + Coenzyme A  (cytosol)
   Genes: B825_RS31325 or B825_RS29075 or B825_RS34310 or B825_RS34265 or B825_RS21480
   MetaNetX MNXR348

7. Acetyl Coenzyme A Acp Transacylase (ACOATA), EC 2.3.1.38
   acyl carrier protein + Acetyl-CoA <=> Acetyl-ACP + Coenzyme A  (cytosol)
   Genes: unknown gene and B825_RS26275
   MetaNetX MNXR35617

8. Malonyl Coenzyme A-Acp Transacylase (MCOATA), EC 2.3.1.85
   acyl carrier protein + Malonyl-CoA <=> Coenzyme A + Malonyl-[acyl-carrier protein]  (cytosol)
   Genes: B825_RS20810 or B825_RS27600
   MetaNetX MNXR35619